Fatty acid biosynthesis in an organism or community that the file does not name
Subsystem of 49688 (SBRG/Pseudomonas_putida_GEMs), a genome-scale metabolic model of an organism or community that the file does not name. It holds 9 reactions and 7 genes.
The model file names no subsystems; reactions are grouped by the subsystem or pathway that their identifiers have in BiGG, VMH, KEGG or MetaCyc, so a group may be only a fragment of its pathway.

1. PE160 desaturase pe C160 pe C161d9 (DESATPE160), EC 1.14.19.1
   2 H+ + 2 Nicotinamide adenine dinucleotide phosphate - reduced + 2 O2 + Phosphatidylethanolamine (dihexadecanoyl, n-C16:0) => 4 H2O + 2 Nicotinamide adenine dinucleotide phosphate + Phosphatidylethanolamine (dihexadec-9enoyl, n-C16:1)  (cytosol)
   Genes: PP_0217

2. PG160 desaturase pg C160 pg C161d9 (DESATPG160), EC 1.14.19.1
   2 H+ + 2 Nicotinamide adenine dinucleotide phosphate - reduced + 2 O2 + Phosphatidylglycerol (dihexadecanoyl, n-C16:0) => 4 H2O + 2 Nicotinamide adenine dinucleotide phosphate + Phosphatidylglycerol (dihexadec-9-enoyl, n-C16:1)  (cytosol)
   Genes: PP_0217

3. Esterified fatty acid cistrans isomerase pe161 (PLCTI1)
   Phosphatidylethanolamine (dihexadec-9enoyl, n-C16:1) <=> Phosphatidylethanolamine dihexadec 9E enoyl n C161 trans  (compartment p)
   Genes: PP_2376

4. Esterified fatty acid cistrans isomerase pe181 (PLCTI2)
   Phosphatidylethanolamine (dioctadec-11-enoyl, n-C18:1) <=> Phosphatidylethanolamine dioctadec 11E enoyl n C181 trans  (compartment p)
   Genes: PP_2376

5. Esterified fatty acid cistrans isomerase pg161 (PLCTI3)
   Phosphatidylglycerol (dihexadec-9-enoyl, n-C16:1) <=> Phosphatidylglycerol dihexadec 9E enoyl n C161 trans  (compartment p)
   Genes: PP_2376

6. Esterified fatty acid cistrans isomerase pg181 (PLCTI4)
   Phosphatidylglycerol (dioctadec-11-enoyl, n-C18:1) <=> Phosphatidylglycerol dioctadec 11E enoyl n C181 trans  (compartment p)
   Genes: PP_2376

7. Esterified fatty acid cistrans isomerase clpn161 (PLCTI5)
   Cardiolipin (tetrahexadec-9-enoyl, n-C16:1) <=> Cardiolipin tetrahexadec 9E enoyl n C161 trans  (compartment p)
   Genes: PP_2376

8. Esterified fatty acid cistrans isomerase clpn181 (PLCTI6)
   Cardiolipin (tetraoctadec-11-enoyl, n-C18:1) <=> Cardiolipin tetraoctadec 11E enoyl n C181 trans  (compartment p)
   Genes: PP_2376

9. Fatty acid  CoA ligase  decanoate   peroxisomal (FACOAL100p), EC 6.2.1.3
   ATP + Coenzyme A + Decanoate (n-C10:0) => AMP + Decanoyl-CoA (n-C10:0CoA) + Diphosphate  (cytosol)
   Genes: PP_0763 or PP_3553 or PP_4243 or PP_4549 or PP_4550

Genes: PP_0217, PP_2376, PP_0763, PP_3553, PP_4243, PP_4549, PP_4550